Gut microbiome atlas model msp_0388, a genome-scale metabolic model of Faecalibacterium prausnitzii 3 (metagenomic species pangenome msp_0388): subsystems with one or two reactions
The model file names no subsystems; reactions are grouped by the subsystem or pathway that their identifiers have in BiGG, VMH, KEGG or MetaCyc, so a group may be only a fragment of its pathway.

(aminomethyl)phosphonate degradation
1. Pyrophosphate phosphohydrolase (rxn00001), EC 3.6.1.1
   H2O + PPi → 2 Phosphate + 2 H+  (cytosol)

superoxide radicals degradation
1. Superoxide:superoxide oxidoreductase (rxn00206), EC 1.15.1.1
   2 O2- → O2 + H2O2  (cytosol)

glucose and glucose-1-phosphate degradation
1. D-Glucose-1-phosphate phosphohydrolase (rxn00221), EC 3.1.3.10
   H2O + Glucose-1-phosphate → Phosphate + D-Glucose + H+  (cytosol)

Carbon fixation pathways in prokaryotes
1. (3S)-Citryl-CoA oxaloacetate-lyase (rxn00259), EC 4.1.3.34
   Acetyl-CoA + Oxaloacetate → (3S)-Citryl-CoA  (cytosol)

Synthesis and degradation of ketone bodies
1. (S)-3-Hydroxy-3-methylglutaryl-CoA acetoacetate-lyase (rxn00991), EC 4.1.3.4
   HMG-CoA ⇌ Acetyl-CoA + Acetoacetate  (cytosol)
2. Succinyl-CoA:3-oxo-acid CoA-transferase (rxn00290), EC 2.8.3.5
   Succinyl-CoA + Acetoacetate ⇌ Succinate + Acetoacetyl-CoA  (cytosol)

Lysine degradation
1. L-Lysine carboxy-lyase (rxn00322), EC 4.1.1.18
   L-Lysine + H+ → CO2 + Cadaverine  (cytosol)
2. 5,10-Methylenetetrahydrofolate:glycine hydroxymethyltransferase (rxn02351), EC 2.1.2.1, 4.1.2.-
   Glycine + 4-Trimethylammoniobutanal ⇌ 3-Hydroxy-N6,N6,N6-trimethyl-L-lysine  (cytosol)

S-methyl-5-thio-alpha-D-ribose 1-phosphate degradation II
1. O-Acetyl-L-homoserine acetate-lyase (adding methanethiol) (rxn00453), EC 2.5.1.49, 4.2.99.10
   MTTL + O-Acetyl-L-homoserine → Acetate + L-Methionine + H+  (cytosol)

pentose phosphate pathway (oxidative branch) I
1. D-Glucose-6-phosphate:NADP+ 1-oxoreductase (rxn00604), EC 1.1.1.49
   NADP + D-glucose-6-phosphate ⇌ NADPH + H+ + 6-phospho-D-glucono-1-5-lactone  (cytosol)

beta-alanine biosynthesis II
1. Propanoate:CoA ligase (AMP-forming) (rxn00674), EC 6.2.1.17, 6.2.1.1
   ATP + CoA + H+ + Propionate → PPi + AMP + Propionyl-CoA  (cytosol)

Carbon fixation in photosynthetic organisms
1. D-Fructose 6-phosphate:D-glyceraldehyde-3-phosphate glycolaldehyde (rxn00785), EC 2.2.1.1
   D-fructose-6-phosphate + Glyceraldehyde3-phosphate ⇌ D-Xylulose5-phosphate + D-Erythrose4-phosphate  (cytosol)
2. Sedoheptulose 1,7-bisphosphate D-glyceraldehyde-3-phosphate-lyase (rxn01334), EC 4.1.2.13
   Sedoheptulose 1,7-bisphosphate ⇌ Glycerone-phosphate + D-Erythrose4-phosphate  (cytosol)

Biotin metabolism
1. Biotin:CoA ligase (AMP-forming) (rxn00792), EC 6.2.1.11, 6.3.4.9, 6.3.4.10, 6.3.4.11, 6.3.4.15
   PPi + Biotinyl-5-AMP → ATP + H+ + BIOT  (cytosol)
2. Biotinyl-5'-AMP:apo-[carboxylase] ligase (AMP-forming) (rxn06864), EC 6.3.4.9, 6.3.4.10, 6.3.4.11, 6.3.4.15
   Biotinyl-5-AMP + Apo-[carboxylase] → AMP + Holo-[carboxylase]  (cytosol)

Tyrosine metabolism
1. 3-Fumarylpyruvate acylhydrolase (rxn00801), EC 3.7.1.5
   H2O + 3-Fumarylpyruvate → Pyruvate + H+ + Fumarate  (cytosol)
2. 3,4-Dihydroxyphenylethyleneglycol:NAD+ oxidoreductase (rxn03333), EC 1.1.1.1
   NADH + H+ + 3,4-Dihydroxymandelaldehyde → NAD + 3,4-Dihydroxyphenylethyleneglycol  (cytosol)

Fatty acid elongation
1. Acetyl-CoA:acetyl-CoA C-acetyltransferase (rxn00874), EC 2.3.1.9, 2.3.1.16
   CoA + 3-Oxohexanoyl-CoA → Acetyl-CoA + Butyryl-CoA  (cytosol)

Inositol phosphate metabolism
1. myo-Inositol 1-phosphate phosphahydrolase (rxn00881), EC 3.1.3.25
   H2O + Inositol 1-phosphate → Phosphate + H+ + L-Inositol  (cytosol)
2. myo-Inositol 4-phosphate phosphahydrolase (rxn00882), EC 3.1.3.25
   H2O + Inositol 4-phosphate → Phosphate + H+ + L-Inositol  (cytosol)

superpathway of (Kdo)2-lipid A biosynthesis
1. D-Arabinose-5-phosphate ketol-isomerase (rxn01117), EC 5.3.1.13
   D-Arabinose5-phosphate ⇌ D-Ribulose5-phosphate  (cytosol)

succinoglycan biosynthesis
1. UDP galactose:undecaprenyl-phosphate galactose phosphotransferase (rxn01119), EC 2.7.8.6
   UDP-galactose + Undecaprenylphosphate ⇌ UMP + alpha-D-Galactosyl-diphosphoundecaprenol  (cytosol)

L-idonate degradation
1. D-Gluconate:NAD+ 5-oxidoreductase (rxn01276), EC 1.1.1.69
   NADH + H+ + 5-Dehydrogluconate → NAD + GLCN  (cytosol)
2. D-Gluconate:NADP+ 5-oxidoreductase (rxn01278), EC 1.1.1.69
   NADPH + H+ + 5-Dehydrogluconate → NADP + GLCN  (cytosol)

sedoheptulose bisphosphate bypass
1. ATP:Sedoheptulose 7-phosphate 1-phosphotransferase (rxn01343), EC 2.7.1.11
   ATP + Sedoheptulose7-phosphate → ADP + Sedoheptulose 1,7-bisphosphate  (cytosol)

L-lysine biosynthesis I
1. L-Aspartate-4-semialdehyde hydro-lyase (adding pyruvate and (rxn01644), EC 4.2.1.52
   Pyruvate + L-Aspartate4-semialdehyde → 2 H2O + H+ + Dihydrodipicolinate  (cytosol)

C5-Branched dibasic acid metabolism
1. Succinyl-CoA:citramalate CoA-transferase (rxn01734), EC 2.8.3.7
   Succinyl-CoA + Itaconate ⇌ Succinate + Itaconyl-CoA  (cytosol)

beta-Alanine metabolism
1. (R)-Pantoate:beta-alanine ligase (AMP-forming) (rxn01791), EC 6.3.2.1
   ATP + beta-Alanine + Pantoate → PPi + AMP + PAN  (cytosol)

Cyanoamino acid metabolism
1. amygdalin beta-glucosidase (rxn02139), EC 3.2.1.117
   H2O + (R)-Amygdalin → D-Glucose + (R)-Prunasin  (cytosol)
2. (R)-Prunasin beta-D-glucohydrolase (rxn01860), EC 3.2.1.118
   H2O + (R)-Prunasin → D-Glucose + Mandelonitrile  (cytosol)

Aminobenzoate degradation
1. 4-Nitrophenyl phosphate phosphohydrolase (rxn02166), EC 3.1.3.1, 3.1.3.2, 3.1.3.41
   H2O + 4-Nitrophenyl phosphate → Phosphate + H+ + PNP  (cytosol)
2. rxn07479, EC 1.1.2.-
   FMN + (S)-Mandelate → FMNH2 + Benzoylformate  (cytosol)

methylglyoxal degradation VI
1. (R)-Propane-1,2-diol:NAD+ oxidoreductase (rxn02209), EC 1.1.1.77
   NADH + H+ + D-Lactaldehyde → NAD + (R)-1,2-Propanediol  (cytosol)

superpathway of seleno-compound metabolism
1. O3-Acetyl-L-serine acetate-lyase (adding hydrogen sulfide) (rxn02571), EC 2.5.1.47
   O-Acetyl-L-serine + Selenide ⇌ Acetate + H+ + Selenocysteine  (cytosol)

Caprolactam degradation
1. epsilon-Caprolactone lactonohydrolase (rxn02663), EC 3.1.1.17
   H2O + 2-Oxepanone → H+ + 6-Hydroxyhexanoate  (cytosol)

D-Arginine and D-ornithine metabolism
1. D-threo-2,4-diaminopentanoate:NADP+ oxidoreductase(phosphorylating) (rxn02931), EC 1.2.1.12, 1.4.1.12
   H2O + NADP + 2,4-Diaminopentanoate ⇌ NADPH + NH3 + H+ + 2-Amino-4-oxopentanoate  (cytosol)

lactose degradation II
1. 3-Ketolactose galactohydrolase (rxn03273), EC 3.2.1.23
   H2O + 3-Ketolactose → beta-D-Glucose + 3-Keto-beta-D-galactose  (cytosol)

Phenylpropanoid biosynthesis
1. beta-D-Glucosyl-2-coumarinate glucohydrolase (rxn03402), EC 3.2.1.21
   H2O + beta-D-Glucosyl-2-coumarinate → D-Glucose + 2-Coumarinate  (cytosol)

Chlorocyclohexane and chlorobenzene degradation
1. Chloroacetic acid halidohydrolase (rxn03599), EC 3.8.1.2, 3.8.1.3
   H2O + Chloroacetic acid ⇌ H+ + Cl- + Glycolate  (cytosol)

poly(ribitol phosphate) wall teichoic acid biosynthesis I (B. subtilis)
1. UDP-N-acetyl-D-mannosamine:N-acetyl-beta-D- (rxn03852), EC 2.4.1.187
   UDP-N-acetyl-D-mannosamine + Undecaprenyl diphospho N-acetyl-glucosamine ⇌ UDP + N-Acetyl-beta-D-mannosaminyl-1,4-N-acetyl-D- glucosaminyldiphosphoundecaprenol  (cytosol)

acetyl-CoA fermentation to butanoate II
1. (S)-3-Hydroxybutanoyl-CoA:NADP+ oxidoreductase (rxn03861), EC 1.1.1.157
   NADPH + H+ + Acetoacetyl-CoA → NADP + 3-Hydroxybutanoyl-CoA  (cytosol)

Butirosin and neomycin biosynthesis
1. FMNH2:NAD+ oxidoreductase (rxn03974), EC 1.5.1.29
   NADH + FMN + H+ → NAD + FMNH2  (cytosol)
2. FMNH2:NADP+ oxidoreductase (rxn03975), EC 1.5.1.29
   NADPH + FMN + H+ → NADP + FMNH2  (cytosol)

Biosynthesis of ansamycins
1. sedoheptulose-7-phosphate:D-glyceraldehyde-3-phosphate (rxn04443), EC 2.2.1.1
   ribose-5-phosphate + Aminofructose 6-phosphate → Sedoheptulose7-phosphate + Iminoerythrose 4-phosphate  (cytosol)

Biosynthesis of vancomycin group antibiotics
1. rxn04482
   FMN + (S)-4-Hydroxymandelate → FMNH2 + 4-Hydroxybenzoylformate  (cytosol)

Naphthalene degradation
1. alcohol:NAD+ oxidoreductase (rxn04726), EC 1.1.1.1
   NADH + H+ + 1-Naphthaldehyde → NAD + 1-Naphthalenemethanol  (cytosol)
2. alcohol:NAD+ oxidoreductase (rxn04736), EC 1.1.1.1
   NADH + H+ + 2-Naphthaldehyde → NAD + (2-Naphthyl)methanol  (cytosol)

Metabolism of xenobiotics by cytochrome P450
1. 1,2-Dihydronaphthalene-1,2-diol dehydrogenase (rxn04822), EC 1.3.1.20
   NADP + 1,2-Dihydronaphthalene-1,2-diol → NADPH + H+ + 1,2-Naphthalenediol  (cytosol)

colanic acid building blocks biosynthesis
1. rxn04865, EC 1.1.1.271
   GDP-4-dehydro-D-rhamnose ⇌ GDP-4-keto-6-L-deoxygalactose  (cytosol)

long-chain fatty acid activation
1. fatty-acid--CoA ligase (tetradecanoate) (rxn05736), EC 6.2.1.3
   ATP + CoA + H+ + Myristic acid → PPi + AMP + Myristoyl-CoA  (cytosol)

S-adenosyl-L-methionine cycle I
1. S-(5-deoxy-D-ribos-5-yl)-L-homocysteine homocysteine-lyase (rxn05958), EC 4.4.1.21
   S-Ribosylhomocysteine → Homocysteine + 4-5-dihydroxy-2-3-pentanedione  (cytosol)

Ether lipid metabolism
1. Acetyl-CoA:1-alkyl-sn-glycero-3-phosphate 2-O-acetyltransferase (rxn06664), EC 2.3.1.51
   Acyl-CoA + 1-Alkyl-sn-glycero-3-phosphate → CoA + 2-Acyl-1-alkyl-sn-glycero-3-phosphate  (cytosol)

Penicillin and cephalosporin biosynthesis
1. Penicillin hydrolase (rxn07099), EC 3.5.2.6
   H2O + Penam → H+ + Penicilloic acid  (cytosol)

UREA CYCLE
1. rxn07456, EC 6.3.5.5
   2 ATP + NH3 + H2CO3 → 2 ADP + Phosphate + H+ + Carbamoylphosphate  (cytosol)

vancomycin resistance I
1. D-Ala-D-Ala dipeptidase (rxn07466), EC 3.4.13.22, 3.4.17.14
   H2O + Ala-Ala ⇌ 2 D-Alanine  (cytosol)

Biosynthesis of unsaturated fatty acids
1. rxn07573, EC 1.1.1.-
   NADPH + H+ + 3-Oxostearoyl-CoA → NADP + 3-Hydroxystearoyl-CoA  (cytosol)

enterobacterial common antigen biosynthesis
1. UDP-N-acetylglucosamine:undecaprenylphosphate N-acetylglucosamine -1-phosphate transferase (rxn08040), EC 2.7.8.33
   UDP-N-acetylglucosamine + Undecaprenylphosphate ⇌ UMP + Undecaprenyl diphospho N-acetyl-glucosamine  (cytosol)

superpathway of fatty acid biosynthesis II (plant)
1. enoyl-[acyl-carrier-protein] reductase (NADH) (n-C16:0) (rxn08392), EC 1.3.1.9
   NADH + H+ + (2E)-Hexadecenoyl-[acp] → NAD + Palmitoyl-ACP  (cytosol)
2. fatty-acyl-ACP hydrolase (rxn08436), EC 3.1.2.14
   H2O + Palmitoyl-ACP → H+ + Palmitate + ACP  (cytosol)

superpathway of branched chain amino acid biosynthesis
1. ketol-acid reductoisomerase (2-Acetolactate) (rxn08764), EC 1.1.1.86
   NADPH + H+ + 2-Aceto-2-hydroxybutanoate → NADP + 2,3-Dihydroxy-3-methylvalerate  (cytosol)

spermine and spermidine degradation I
1. Spermidine acetyltransferase (rxn09264), EC 2.3.1.57
   Acetyl-CoA + Spermidine → CoA + H+ + N1-Acetylspermidine  (cytosol)

superpathway of phospholipid biosynthesis I (bacteria)
1. stearoyl-glycerol-3-phosphate O-acyltransferase (rxn10204), EC 2.3.1.15
   Glycerol-3-phosphate + strcoa → CoA + 1-octadecanoyl-sn-glycerol 3-phosphate  (cytosol)

Flavone and flavonol biosynthesis
1. beta-D-glucuronoside glucuronosohydrolase (rxn11513), EC 3.2.1.31
   H2O + Luteolin 7-O-[beta-D-glucuronosyl-(1->2)-beta-D-glucuronide]-4'-O-beta-D- glucuronide → Glucuronate + Luteolin 7-O-beta-D-diglucuronide  (cytosol)

Phosphonate and phosphinate metabolism
1. acetyl-CoA:demethylphosphinothricin N-acetyltransferase (rxn14043), EC 2.3.1.-, 2.3.1.183
   Acetyl-CoA + Demethylphosphinothricin ⇌ CoA + N-Adpt  (cytosol)

sulfide oxidation III (persulfide dioxygenase)
1. S-sulfanylglutathione:oxygen oxidoreductase (rxn14050), EC 1.13.11.18
   H2O + O2 + S-Sulfanylglutathione → GSH + Sulfite  (cytosol)

Chloroalkane and chloroalkene degradation
1. trans-3-Chloro-2-propene-1-ol:NAD+ oxidoreductase (rxn14054), EC 1.1.1.1
   NAD + trans-3-Chloro-2-propene-1-ol ⇌ NADH + H+ + 3-Chloroallyl aldehyde  (cytosol)
2. cis-3-Chloro-2-propene-1-ol:NAD+ oxidoreductase (rxn14089), EC 1.1.1.1
   NAD + cis-3-Chloro-2-propene-1-ol ⇌ NADH + H+ + cis-3-Chloroallyl aldehyde  (cytosol)

ketogluconate metabolism
1. 2-dehydro-L-idonate:NADP+ 5-oxidoreductase (rxn14063), EC 1.1.1.274
   NADP + L-Sorbosonate ⇌ NADPH + H+ + 2,5-diketo-D-gluconate  (cytosol)

Limonene and pinene degradation
1. 4-isopropenyl-7-methyloxepan-2-one lactonohydrolase (rxn14136), EC 3.1.1.83
   H2O + (4S,7R)-4-Isopropenyl-7-methyl-2-oxo-oxepanone → (3S)-6-Hydroxy-3-isopropenyl-heptanoate  (cytosol)

Polyketide sugar unit biosynthesis
1. dTDP-4-oxo-2,6-dideoxy-D-glucose:NADP+ 3-oxidoreductase (rxn14275), EC 1.1.1.-
   NADPH + H+ + dTDP-3,4-dioxo-2,6-dideoxy-D-glucose ⇌ NADP + dTDP-4-oxo-2,6-dideoxy-D-glucose  (cytosol)

ATP biosynthesis
1. ATP synthase (four protons for one ATP) (periplasm) (rxn08173), EC 3.6.3.14, 7.1.2.2
   ADP [cytosol] + Phosphate [cytosol] + 4 H+ [extracellularC] → H2O [cytosol] + ATP [cytosol] + 3 H+ [cytosol]

L-leucine degradation I
1. 4-Methyl-2-oxopentanoate:NAD+ oxidoreductase (rxn01207_1), EC 1.2.1.25
   ADP + Phosphate + Isovaleryl-CoA → ATP + CoA + Isovaleric acid  (cytosol)